Sulfur metabolism in Escherichia coli DEC10A
Subsystem of AGORA2 Escherichia coli DEC10A, a genome-scale metabolic model of Escherichia coli DEC10A, version 2.01. It holds 14 reactions and 20 genes.

- S-Alkyl-L-cysteine S-oxide <-> 2-aminoacrylic acid + Alkyl sulfenate in the cytosol. S-Alkyl-L-cysteine S-oxide alkyl-sulfenate-lyase, encoded by BD17_RS19810 or WP_001341873.1.
- Menaquinol 8 + Phosphoadenosine phosphosulfate -> 2 H+ + Menaquinone 8 + adenosine 3,5-bismonophosphate(4-) + Sulfite in the cytosol. Adenosine phosphosulfate reductase (Menaquinol) (EC 1.8.4.8), encoded by 868180.3.3690_12.peg.
- 5 H+ + 3 NADPH + Sulfite -> 3 H2O + Hydrogen sulfide + 3 NADP+ in the cytosol. sulfite reductase (NADPH2) (EC 1.8.1.2), encoded by 868180.3.3691_14.peg or 868180.3.3692_15.peg.
- 2 Reduced glutathione + thiosulfate(2-) <-> Oxidized glutathione + Hydrogen sulfide + Sulfite in the cytosol. Thiosulfate thiol sulfurtransferase, encoded by WP_000144575.1. MetaNetX MNXR84885.
- hydrogen cyanide + thiosulfate(2-) <-> H+ + Sulfite + thiocyanate in the cytosol. Thiosulfate Sulfurtransferase (EC 2.8.1.1), encoded by BD17_RS22015. MetaNetX MNXR68599.
- 2 Aryl thiol + Hydroperoxide <-> H2O + alcohol + Oxidized thiol-containing reductant (R-S-S-R) in the cytosol. thiol-containing-reductant:hydroperoxide oxidoreductase, encoded by WP_001068682.1.
- Acetoacetate + Coenzyme M + NADP+ <-> CO2 + NADPH + 2-(2-Oxopropylthio)ethanesulfonate in the cytosol. 2-mercaptoethanesulfonate,acetoacetate:NADP+ oxidoreductase, encoded by WP_000537421.1.
- H2O + S-Methyl-3-phospho-1-thio-D-glycerate <-> H+ + S-Methyl-1-thio-D-glycerate + phosphate in the cytosol. S-Methyl-3-phospho-1-thio-D-glycerate phosphohydrolase, encoded by BD17_RS21815 or WP_001031729.1.
- phosphate + Sulfoacetaldehyde -> Acetyl phosphate + H+ + Sulfite in the cytosol. Sulfoacetaldehyde acetyltransferase (EC 2.3.3.15), encoded by BD17_RS02285 or WP_001285925.1.
- ATP + GTP + H2O + sulfate -> 5-adenylyl sulfate(2-) + GDP + phosphate + Diphosphate in the cytosol. Sulfate adenyltransferase (EC 2.7.7.4), encoded by BD17_RS18240 and (WP_000372108.1 or BD17_RS18245). MetaNetX MNXR69878.
- 2-Oxoglutarate + O2 + Taurine -> Aminoacetaldehyde + CO2 + H+ + Sulfite + Succinate in the cytosol. Taurine dioxygenase (EC 1.14.11.17), encoded by BD17_RS02440. MetaNetX MNXR69939.
- Reduced FMN + O2 + Taurine -> Aminoacetaldehyde + FMN + H2O + H+ + Sulfite in the cytosol. FMN-dependent monooxygenase taurine, encoded by BD17_RS05865. MetaNetX MNXR82821.
- H2O + Phosphoadenosine phosphosulfate + Reduced thioredoxin -> AMP + 2 H+ + phosphate + Sulfite + Oxidized thioredoxin in the cytosol. AMP,sulfite:thioredoxin-disulfide oxidoreductase(adenosine-5-phosphosulfate-forming) (EC 1.8.4.10), encoded by BD17_RS18300 and unknown gene. MetaNetX MNXR81713.
- H+ + NADPH + Oxidized thioredoxin <-> NADP+ + Reduced thioredoxin in the cytosol. Thioredoxin reductase (EC 1.8.1.9), encoded by BD17_RS05620. MetaNetX MNXR84310.